# Microbial metabolism in diverse environments - Columba livia (rock pigeon)
KEGG pathway clv01120
Organism: Columba livia (rock pigeon) (Eukaryotes > Animals > Birds > other Neoaves)
The steps and any description are KEGG's general ones. This genome's genes are matched to them by orthology.
Class: Pathway map

## Pentose phosphate pathway (Pentose phosphate cycle) (module M00004, complete in this genome)
1. beta-D-Glucose 6-phosphate <=> D-Glucono-1,5-lactone 6-phosphate. beta-D-Glucose 6-phosphate + NADP+ <=> D-Glucono-1,5-lactone 6-phosphate + NADPH + H+ (R02736, EC 1.1.1.363, 1.1.1.49). Catalysed by glucose-6-phosphate 1-dehydrogenase: G6PD (102098084). Alternatively: beta-D-Glucose 6-phosphate + NAD+ <=> D-Glucono-1,5-lactone 6-phosphate + NADH + H+ (R10907, EC 1.1.1.363). Catalysed by glucose-6-phosphate 1-dehydrogenase: G6PD.
2. D-Glucono-1,5-lactone 6-phosphate <=> 6-Phospho-D-gluconate. D-Glucono-1,5-lactone 6-phosphate + H2O <=> 6-Phospho-D-gluconate (R02035, EC 3.1.1.31). Catalysed by hexose-6-phosphate dehydrogenase: H6PD (102095298).
3. 6-Phospho-D-gluconate <=> D-Ribulose 5-phosphate. 6-Phospho-D-gluconate + NADP+ <=> D-Ribulose 5-phosphate + CO2 + NADPH + H+ (R01528, EC 1.1.1.44). Catalysed by 6-phosphogluconate dehydrogenase: PGD (102093534). Alternatively: 6-Phospho-D-gluconate + NAD+ <=> D-Ribulose 5-phosphate + CO2 + NADH + H+ (R10221, EC 1.1.1.343). Catalysed by 6-phosphogluconate dehydrogenase: PGD.
4. D-Ribulose 5-phosphate <=> D-Xylulose 5-phosphate (R01529, EC 5.1.3.1). Catalysed by ribulose-phosphate 3-epimerase: RPE (102096176).
5. From the product of step 3: D-Ribulose 5-phosphate <=> D-Ribose 5-phosphate. D-Ribose 5-phosphate <=> D-Ribulose 5-phosphate (R01056, EC 5.3.1.6). Catalysed by ribose 5-phosphate isomerase A: RPIA (102090063).
6. D-Ribose 5-phosphate + D-Xylulose 5-phosphate <=> Sedoheptulose 7-phosphate + D-Glyceraldehyde 3-phosphate. Sedoheptulose 7-phosphate + D-Glyceraldehyde 3-phosphate <=> D-Ribose 5-phosphate + D-Xylulose 5-phosphate (R01641, EC 2.2.1.1). Catalysed by transketolase: TKT (102090087).
7. Sedoheptulose 7-phosphate + D-Glyceraldehyde 3-phosphate <=> D-Erythrose 4-phosphate + D-Fructose 6-phosphate (R08575, EC 2.2.1.2). Catalysed by transaldolase: TALDO1 (102086056).
8. D-Erythrose 4-phosphate + D-Xylulose 5-phosphate <=> D-Fructose 6-phosphate + D-Glyceraldehyde 3-phosphate. D-Fructose 6-phosphate + D-Glyceraldehyde 3-phosphate <=> D-Erythrose 4-phosphate + D-Xylulose 5-phosphate (R01067, EC 2.2.1.1). Catalysed by transketolase: TKT.
9. D-Fructose 6-phosphate <=> alpha-D-Glucose 6-phosphate. alpha-D-Glucose 6-phosphate <=> D-Fructose 6-phosphate (R13199, EC 5.3.1.9). Catalysed by glucose-6-phosphate isomerase: GPI (102084753).
10. alpha-D-Glucose 6-phosphate <=> beta-D-Glucose 6-phosphate (R02739, EC 5.3.1.9). Catalysed by glucose-6-phosphate isomerase: GPI.

## Reductive pentose phosphate cycle (Calvin cycle) (module M00165, partly present)
1. CO2 + D-Ribulose 1,5-bisphosphate <=> 3-Phospho-D-glycerate. Reaction R00024. No gene is listed for this step.
2. 3-Phospho-D-glycerate <=> 3-Phospho-D-glyceroyl phosphate. ATP + 3-Phospho-D-glycerate <=> ADP + 3-Phospho-D-glyceroyl phosphate (R01512, EC 2.7.2.3). Catalysed by phosphoglycerate kinase: PGK1 (102091279).
3. 3-Phospho-D-glyceroyl phosphate <=> D-Glyceraldehyde 3-phosphate. D-Glyceraldehyde 3-phosphate + Orthophosphate + NAD+ <=> 3-Phospho-D-glyceroyl phosphate + NADH + H+ (R01061, EC 1.2.1.12). Catalysed by glyceraldehyde 3-phosphate dehydrogenase (phosphorylating): GAPDH (102089934).
4. D-Glyceraldehyde 3-phosphate <=> Glycerone phosphate (R01015, EC 5.3.1.1). Catalysed by triosephosphate isomerase (TIM): TPI1 (102092053).
5. D-Glyceraldehyde 3-phosphate + Glycerone phosphate <=> D-Fructose 1,6-bisphosphate. D-Fructose 1,6-bisphosphate <=> Glycerone phosphate + D-Glyceraldehyde 3-phosphate (R01068, EC 4.1.2.13). Catalysed by fructose-bisphosphate aldolase, class I: ALDOC (102090461), ALDOB (102091961).
6. D-Fructose 1,6-bisphosphate <=> D-Fructose 6-phosphate. D-Fructose 1,6-bisphosphate + H2O <=> D-Fructose 6-phosphate + Orthophosphate (R00762, EC 3.1.3.11). Catalysed by fructose-1,6-bisphosphatase I: 102090122, FBP1 (102091816).
7. D-Fructose 6-phosphate + D-Glyceraldehyde 3-phosphate <=> D-Erythrose 4-phosphate + D-Xylulose 5-phosphate. Reaction R01067 (TKT), as in step 8 of module M00004.
8. D-Erythrose 4-phosphate + Glycerone phosphate <=> Sedoheptulose 1,7-bisphosphate. Sedoheptulose 1,7-bisphosphate <=> Glycerone phosphate + D-Erythrose 4-phosphate (R01829, EC 4.1.2.13). Catalysed by fructose-bisphosphate aldolase, class I: ALDOC, ALDOB.
9. From the product of step 7: D-Erythrose 4-phosphate + D-Fructose 6-phosphate <=> Sedoheptulose 7-phosphate + D-Glyceraldehyde 3-phosphate. Reaction R08575 (TALDO1), as in step 7 of module M00004.
10. From the product of step 8: Sedoheptulose 1,7-bisphosphate <=> Sedoheptulose 7-phosphate. Reaction R01845. No gene is listed for this step.
11. Sedoheptulose 7-phosphate + D-Glyceraldehyde 3-phosphate <=> D-Ribose 5-phosphate + D-Xylulose 5-phosphate. Reaction R01641 (TKT), as in step 6 of module M00004.
12. D-Ribose 5-phosphate <=> D-Ribulose 5-phosphate. Reaction R01056 (RPIA), as in step 5 of module M00004.
13. From the product of step 11: D-Xylulose 5-phosphate <=> D-Ribulose 5-phosphate. Reaction R01529 (RPE), as in step 4 of module M00004.
14. D-Ribulose 5-phosphate <=> D-Ribulose 1,5-bisphosphate. Reaction R01523. No gene is listed for this step.

## Further reactions
- Acetyl-CoA <=> Malonyl-CoA. ATP + Acetyl-CoA + HCO3- <=> ADP + Orthophosphate + Malonyl-CoA (R00742, EC 6.4.1.2). Catalysed by acetyl-CoA carboxylase / biotin carboxylase 2: ACACB (102094512); acetyl-CoA carboxylase / biotin carboxylase 1: ACACA (102090895).
- 3-Hydroxypropionyl-CoA <=> Propenoyl-CoA. 3-Hydroxypropionyl-CoA <=> Propenoyl-CoA + H2O (R03045, EC 4.2.1.17). Catalysed by enoyl-CoA hydratase: ECHS1 (102084289); enoyl-CoA hydratase / 3-hydroxyacyl-CoA dehydrogenase / 3,2-trans-enoyl-CoA isomerase: EHHADH (102091542); enoyl-CoA hydratase / long-chain 3-hydroxyacyl-CoA dehydrogenase: HADHA (102093055).
- Propanoyl-CoA <=> (S)-Methylmalonyl-CoA. ATP + Propanoyl-CoA + HCO3- <=> ADP + Orthophosphate + (S)-Methylmalonyl-CoA (R01859, EC 6.4.1.3). Catalysed by propionyl-CoA carboxylase alpha subunit: PCCA (102084098); propionyl-CoA carboxylase beta subunit: PCCB (102093066).
- (R)-Methylmalonyl-CoA <=> Succinyl-CoA (R00833, EC 5.4.99.2). Catalysed by methylmalonyl-CoA mutase: MMUT (102096437).
- Succinate <=> Fumarate. Quinone + Succinate <=> Hydroquinone + Fumarate (R02164, EC 1.3.5.1). Catalysed by succinate dehydrogenase (ubiquinone) flavoprotein subunit: SDHA (102093871); succinate dehydrogenase (ubiquinone) iron-sulfur subunit: 102091815; succinate dehydrogenase (ubiquinone) cytochrome b560 subunit: SDHC (102095156); succinate dehydrogenase (ubiquinone) membrane anchor subunit: SDHD (102089042).
- Fumarate <=> (S)-Malate. (S)-Malate <=> Fumarate + H2O (R01082, EC 4.2.1.2). Catalysed by fumarate hydratase, class II: FH (102093688).
- Crotonoyl-CoA <=> (S)-3-Hydroxybutanoyl-CoA. (S)-3-Hydroxybutanoyl-CoA <=> Crotonoyl-CoA + H2O (R03026, EC 4.2.1.17). Catalysed by enoyl-CoA hydratase: ECHS1; enoyl-CoA hydratase / 3-hydroxyacyl-CoA dehydrogenase / 3,2-trans-enoyl-CoA isomerase: EHHADH; enoyl-CoA hydratase / long-chain 3-hydroxyacyl-CoA dehydrogenase: HADHA.
- (S)-3-Hydroxybutanoyl-CoA <=> Acetoacetyl-CoA. (S)-3-Hydroxybutanoyl-CoA + NAD+ <=> Acetoacetyl-CoA + NADH + H+ (R01975, EC 1.1.1.35). Catalysed by 3-hydroxyacyl-CoA dehydrogenase: HADH (102084813); enoyl-CoA hydratase / 3-hydroxyacyl-CoA dehydrogenase / 3,2-trans-enoyl-CoA isomerase: EHHADH.
- Acetoacetyl-CoA <=> Acetyl-CoA. 2 Acetyl-CoA <=> CoA + Acetoacetyl-CoA (R00238, EC 2.3.1.9). Catalysed by acetyl-CoA C-acetyltransferase: ACAT2 (102087586), ACAT1 (102096599).
- Oxaloacetate <=> (S)-Malate. (S)-Malate + NAD+ <=> Oxaloacetate + NADH + H+ (R00342, EC 1.1.1.37). Catalysed by malate dehydrogenase: MDH1 (102084654); malate dehydrogenase: MDH2 (102096727).
- 2-Oxoglutarate <=> Isocitrate. Isocitrate + NADP+ <=> 2-Oxoglutarate + CO2 + NADPH + H+ (R00267, EC 1.1.1.42). Catalysed by isocitrate dehydrogenase: IDH2 (102086175), IDH1 (102088917).
- Isocitrate <=> cis-Aconitate. Isocitrate <=> cis-Aconitate + H2O (R01900, EC 4.2.1.3). Catalysed by aconitate hydratase: ACO2 (102087373), ACO1 (102098614).
- cis-Aconitate <=> Citrate. Citrate <=> cis-Aconitate + H2O (R01325, EC 4.2.1.3). Catalysed by aconitate hydratase: ACO2, ACO1.
- Citrate <=> Acetyl-CoA. ATP + Citrate + CoA <=> ADP + Orthophosphate + Acetyl-CoA + Oxaloacetate (R00352, EC 2.3.3.8). Catalysed by ATP citrate (pro-S)-lyase: ACLY (102097494).
- Oxaloacetate + Acetyl-CoA <=> Citrate. Citrate + CoA <=> Acetyl-CoA + H2O + Oxaloacetate (R00351, EC 2.3.3.1). Catalysed by citrate synthase: CS (102085617).
- Isocitrate <=> Oxalosuccinate. Isocitrate + NADP+ <=> Oxalosuccinate + NADPH + H+ (R01899, EC 1.1.1.42). Catalysed by isocitrate dehydrogenase: IDH2, IDH1.
- Oxalosuccinate <=> 2-Oxoglutarate. Oxalosuccinate <=> 2-Oxoglutarate + CO2 (R00268, EC 1.1.1.42). Catalysed by isocitrate dehydrogenase: IDH2, IDH1.
- 2-Oxoglutarate <=> L-Glutamate. L-Glutamate + NADP+ + H2O <=> 2-Oxoglutarate + Ammonia + NADPH + H+ (R00248, EC 1.4.1.3). Catalysed by glutamate dehydrogenase (NAD(P)+): 102085974, GLUD1 (102097566).
- L-2-Aminoadipate <=> 2-Oxoadipate. L-2-Aminoadipate + 2-Oxoglutarate <=> 2-Oxoadipate + L-Glutamate (R01939, EC 2.6.1.39). Catalysed by kynurenine/2-aminoadipate aminotransferase: AADAT (102087961).
- Glycine <=> L-Serine. 5,10-Methylenetetrahydrofolate + Glycine + H2O <=> Tetrahydrofolate + L-Serine (R00945, EC 2.1.2.1). Catalysed by glycine hydroxymethyltransferase: SHMT2 (102084498), SHMT1 (102097870).
- L-Serine <=> Hydroxypyruvate. L-Serine + Glyoxylate <=> Hydroxypyruvate + Glycine (R00588, EC 2.6.1.45). Catalysed by alanine-glyoxylate transaminase / serine-glyoxylate transaminase / serine-pyruvate transaminase: AGXT (102084145).
- Hydroxypyruvate <=> D-Glycerate. D-Glycerate + NAD+ <=> Hydroxypyruvate + NADH + H+ (R01388, EC 1.1.1.81). Catalysed by glyoxylate/hydroxypyruvate reductase: GRHPR (102096371).
- D-Glycerate <=> 2-Phospho-D-glycerate. D-Glycerate + ATP <=> 2-Phospho-D-glycerate + ADP (R08572, EC 2.7.1.165). Catalysed by glycerate 2-kinase: GLYCTK (102093452).
- 2-Phospho-D-glycerate <=> Phosphoenolpyruvate. 2-Phospho-D-glycerate <=> Phosphoenolpyruvate + H2O (R00658, EC 4.2.1.11). Catalysed by enolase 1/2/3: ENO2 (102092231), ENO1 (102096283).
- 5-Carboxy-2-pentenoyl-CoA <=> (3S)-3-Hydroxyadipyl-CoA. 5-Carboxy-2-pentenoyl-CoA + H2O <=> (3S)-3-Hydroxyadipyl-CoA (R06942, EC 4.2.1.17). Catalysed by enoyl-CoA hydratase: ECHS1; enoyl-CoA hydratase / 3-hydroxyacyl-CoA dehydrogenase / 3,2-trans-enoyl-CoA isomerase: EHHADH; enoyl-CoA hydratase / long-chain 3-hydroxyacyl-CoA dehydrogenase: HADHA.
- (3S)-3-Hydroxyadipyl-CoA <=> 3-Oxoadipyl-CoA. (3S)-3-Hydroxyadipyl-CoA + NAD+ <=> 3-Oxoadipyl-CoA + NADH + H+ (R06941, EC 1.1.1.35). Catalysed by 3-hydroxyacyl-CoA dehydrogenase: HADH; enoyl-CoA hydratase / 3-hydroxyacyl-CoA dehydrogenase / 3,2-trans-enoyl-CoA isomerase: EHHADH.
- Oxaloacetate <=> L-Aspartate. L-Aspartate + 2-Oxoglutarate <=> Oxaloacetate + L-Glutamate (R00355, EC 2.6.1.1). Catalysed by aspartate aminotransferase, cytoplasmic: GOT1 (102096743); aspartate aminotransferase, mitochondrial: GOT2 (102093077).
- Pyruvate <=> L-Alanine. L-Alanine + 2-Oxoglutarate <=> Pyruvate + L-Glutamate (R00258, EC 2.6.1.2). Catalysed by alanine transaminase: GPT2 (102089178), GPT (102090987).
- Acetate <=> Acetyl-CoA. ATP + Acetate + CoA <=> AMP + Diphosphate + Acetyl-CoA (R00235, EC 6.2.1.1). Catalysed by acetyl-CoA synthetase: 102085206, ACSS2 (102088683), ACSS1 (102096200).
- Formate + Tetrahydrofolate <=> 10-Formyltetrahydrofolate. Tetrahydrofolate + Formate + ATP <=> ADP + Orthophosphate + 10-Formyltetrahydrofolate (R00943, EC 6.3.4.3). Catalysed by methylenetetrahydrofolate dehydrogenase (NADP+) / methenyltetrahydrofolate cyclohydrolase / formyltetrahydrofolate synthetase: MTHFD1 (102091689).
- 10-Formyltetrahydrofolate <=> 5,10-Methenyltetrahydrofolate. 5,10-Methenyltetrahydrofolate + H2O <=> 10-Formyltetrahydrofolate + H+ (R01655, EC 3.5.4.9). Catalysed by methylenetetrahydrofolate dehydrogenase (NADP+) / methenyltetrahydrofolate cyclohydrolase / formyltetrahydrofolate synthetase: MTHFD1.
- 5,10-Methenyltetrahydrofolate <=> 5,10-Methylenetetrahydrofolate. 5,10-Methylenetetrahydrofolate + NADP+ <=> 5,10-Methenyltetrahydrofolate + NADPH (R01220, EC 1.5.1.5). Catalysed by methylenetetrahydrofolate dehydrogenase (NADP+) / methenyltetrahydrofolate cyclohydrolase / formyltetrahydrofolate synthetase: MTHFD1.
- (2R)-3-Sulfolactate <=> 3-Sulfopyruvate. (2R)-3-Sulfolactate + NAD+ <=> 3-Sulfopyruvate + NADH + H+ (R07136, EC 1.1.1.37). Catalysed by malate dehydrogenase: MDH1; malate dehydrogenase: MDH2.
- 3-Oxopropanoate <=> Acetyl-CoA. 3-Oxopropanoate + CoA + NAD+ <=> Acetyl-CoA + CO2 + NADH + H+ (R00705, EC 1.2.1.18, 1.2.1.27). Catalysed by malonate-semialdehyde dehydrogenase (acetylating) / methylmalonate-semialdehyde dehydrogenase: ALDH6A1 (102096481).
- 3-Oxopropanoate <=> Acetyl-CoA. 3-Oxopropanoate + CoA + NADP+ <=> Acetyl-CoA + CO2 + NADPH + H+ (R00706, EC 1.2.1.18). Catalysed by malonate-semialdehyde dehydrogenase (acetylating) / methylmalonate-semialdehyde dehydrogenase: ALDH6A1.
- Glycerone <=> Glycerone phosphate. ATP + Glycerone <=> ADP + Glycerone phosphate (R01011, EC 2.7.1.29). Catalysed by triose/dihydroxyacetone kinase / FAD-AMP lyase (cyclizing): TKFC (102083757).
- D-Fructose 6-phosphate <=> D-Fructose 1,6-bisphosphate. ATP + D-Fructose 6-phosphate <=> ADP + D-Fructose 1,6-bisphosphate (R00756, EC 2.7.1.11). Catalysed by 6-phosphofructokinase 1: PFKP (102088918), PFKL (102089809), PFKM (102092803).
- (S)-Malate <=> Pyruvate + CO2. (S)-Malate + NADP+ <=> Pyruvate + CO2 + NADPH + H+ (R00216, EC 1.1.1.40). Catalysed by malate dehydrogenase (oxaloacetate-decarboxylating)(NADP+): ME3 (102088213), ME1 (102096434).
- Sulfate <=> Adenylyl sulfate. ATP + Sulfate <=> Diphosphate + Adenylyl sulfate (R00529, EC 2.7.7.4). Catalysed by 3'-phosphoadenosine 5'-phosphosulfate synthase: PAPSS2 (102083553), PAPSS1 (102093717).
- Adenylyl sulfate <=> 3'-Phosphoadenylyl sulfate. ATP + Adenylyl sulfate <=> ADP + 3'-Phosphoadenylyl sulfate (R00509, EC 2.7.1.25). Catalysed by 3'-phosphoadenosine 5'-phosphosulfate synthase: PAPSS2, PAPSS1.
- Acetaldehyde <=> Acetate. Acetaldehyde + NAD+ + H2O <=> Acetate + NADH + H+ (R00710, EC 1.2.1.3). Catalysed by aldehyde dehydrogenase (NAD+): 102085205, 102085381, ALDH2 (102097498); aldehyde dehydrogenase family 9 member A1: ALDH9A1 (102087254); aldehyde dehydrogenase family 7 member A1: ALDH7A1 (102091436).
- Acetaldehyde <=> Acetate. Acetaldehyde + NADP+ + H2O <=> Acetate + NADPH + H+ (R00711, EC 1.2.1.5). Catalysed by aldehyde dehydrogenase (NAD(P)+): ALDH3B1 (102096341).
- Ethylene oxide <=> Ethylene glycol. Ethylene oxide + H2O <=> Ethylene glycol (R05842, EC 3.3.2.10). Catalysed by soluble epoxide hydrolase / lipid-phosphate phosphatase: EPHX2 (102084991).
- Glycolate <=> Glyoxylate. Glycolate + NADP+ <=> Glyoxylate + NADPH + H+ (R00465, EC 1.1.1.79). Catalysed by glyoxylate/hydroxypyruvate reductase: GRHPR.
- Glycolate <=> Glyoxylate. Glycolate + Oxygen <=> Glyoxylate + Hydrogen peroxide (R00475, EC 1.1.3.15). Catalysed by (S)-2-hydroxy-acid oxidase: HAO2 (102087278), HAO1 (102097258).
- Succinate <=> Succinyl-CoA. ITP + Succinate + CoA <=> IDP + Orthophosphate + Succinyl-CoA (R00727, EC 6.2.1.4). Catalysed by succinyl-CoA synthetase alpha subunit: SUCLG1 (102087293); succinyl-CoA synthetase beta subunit: SUCLA2 (102086209), SUCLG2 (102095395).
- Fumarate + Acetoacetate <=> 4-Fumarylacetoacetate. Acetoacetate + Fumarate <=> 4-Fumarylacetoacetate + H2O (R01364, EC 3.7.1.2). Catalysed by fumarylacetoacetase: FAH (102087945).
- Pyruvate <=> Phosphoenolpyruvate. ATP + Pyruvate <=> ADP + Phosphoenolpyruvate (R00200, EC 2.7.1.40). Catalysed by pyruvate kinase: PKM (102092500).
- Pyruvate <=> Acetyl-CoA. Pyruvate + CoA + NAD+ <=> Acetyl-CoA + CO2 + NADH + H+ (R00209, EC 1.2.1.104). Catalysed by pyruvate dehydrogenase E1 component subunit alpha: PDHA1 (102087787); pyruvate dehydrogenase E1 component subunit beta: PDHB (102084295); dihydrolipoyl dehydrogenase: DLD (102096110); pyruvate dehydrogenase E2 component (dihydrolipoyllysine-residue acetyltransferase): DLAT (102089430).
- Succinate semialdehyde <=> Succinate. Succinate semialdehyde + NAD+ + H2O <=> Succinate + NADH + H+ (R00713, EC 1.2.1.24). Catalysed by succinate-semialdehyde dehydrogenase: ALDH5A1 (102091200).
- Oxaloacetate <=> Phosphoenolpyruvate. GTP + Oxaloacetate <=> GDP + Phosphoenolpyruvate + CO2 (R00431, EC 4.1.1.32). Catalysed by phosphoenolpyruvate carboxykinase (GTP): PCK1 (102096352).
- Oxaloacetate <=> Phosphoenolpyruvate. ITP + Oxaloacetate <=> IDP + Phosphoenolpyruvate + CO2 (R00726, EC 4.1.1.32). Catalysed by phosphoenolpyruvate carboxykinase (GTP): PCK1.
- L-Glutamate <=> 2-Oxoglutarate. L-Glutamate + NAD+ + H2O <=> 2-Oxoglutarate + Ammonia + NADH + H+ (R00243, EC 1.4.1.3). Catalysed by glutamate dehydrogenase (NAD(P)+): 102085974, GLUD1.
- 2-Oxoglutarate <=> Succinyl-CoA. 2-Oxoglutarate + CoA + NAD+ <=> Succinyl-CoA + CO2 + NADH + H+ (R08549, EC 1.2.1.105). Catalysed by 2-oxoglutarate dehydrogenase E1 component: OGDH (102090775), OGDHL (102093181); dihydrolipoyl dehydrogenase: DLD; 2-oxoglutarate dehydrogenase E2 component (dihydrolipoamide succinyltransferase): DLST (102087026).
- L-Glutamate <=> 4-Aminobutanoate. L-Glutamate <=> 4-Aminobutanoate + CO2 (R00261, EC 4.1.1.15). Catalysed by glutamate decarboxylase: GAD2 (102086880), GAD1 (102096407).
- 4-Aminobutanoate <=> Succinate semialdehyde. 4-Aminobutanoate + 2-Oxoglutarate <=> Succinate semialdehyde + L-Glutamate (R01648, EC 2.6.1.19). Catalysed by 4-aminobutyrate aminotransferase / (S)-3-amino-2-methylpropionate transaminase: ABAT (102086859).
- L-Glutamate <=> L-Glutamyl-tRNA(Glu). tRNA(Glu) + L-Glutamate + ATP <=> L-Glutamyl-tRNA(Glu) + Diphosphate + AMP (R05578, EC 6.1.1.17). Catalysed by glutamyl-tRNA synthetase: EARS2 (102088809); bifunctional glutamyl/prolyl-tRNA synthetase: EPRS1 (102086827).
- 5-Aminolevulinate <=> Porphobilinogen. 2 5-Aminolevulinate <=> Porphobilinogen + 2 H2O (R00036, EC 4.2.1.24). Catalysed by porphobilinogen synthase: ALAD (102097897).
- Porphobilinogen <=> Hydroxymethylbilane. 4 Porphobilinogen + H2O <=> Hydroxymethylbilane + 4 Ammonia (R00084, EC 2.5.1.61). Catalysed by hydroxymethylbilane synthase: HMBS (102098817).
- Hydroxymethylbilane <=> Uroporphyrinogen III. Hydroxymethylbilane <=> Uroporphyrinogen III + H2O (R03165, EC 4.2.1.75). Catalysed by uroporphyrinogen-III synthase: UROS (102095268).
- Isocitrate <=> 2-Oxoglutarate. Isocitrate + NAD+ <=> 2-Oxoglutarate + CO2 + NADH + H+ (R00709, EC 1.1.1.41). Catalysed by isocitrate dehydrogenase (NAD+): IDH3A (102084068), IDH3B (102089326).
- 3-Phospho-D-glycerate <=> 3-Phosphonooxypyruvate. 3-Phospho-D-glycerate + NAD+ <=> 3-Phosphonooxypyruvate + NADH + H+ (R01513, EC 1.1.1.95). Catalysed by D-3-phosphoglycerate dehydrogenase / 2-oxoglutarate reductase: PHGDH (102096230).
- D-Ribose 5-phosphate <=> 5-Phospho-alpha-D-ribose 1-diphosphate. ATP + D-Ribose 5-phosphate <=> AMP + 5-Phospho-alpha-D-ribose 1-diphosphate (R01049, EC 2.7.6.1). Catalysed by ribose-phosphate pyrophosphokinase: PRPS1 (102090424), PRPS2 (102094075).
- L-Pipecolate <=> (S)-2,3,4,5-Tetrahydropyridine-2-carboxylate. L-Pipecolate + Oxygen <=> (S)-2,3,4,5-Tetrahydropyridine-2-carboxylate + Hydrogen peroxide (R02204, EC 1.5.3.7). Catalysed by sarcosine oxidase / L-pipecolate oxidase: PIPOX (102092096).
- L-2-Aminoadipate 6-semialdehyde <=> L-2-Aminoadipate. L-2-Aminoadipate 6-semialdehyde + NAD+ + H2O <=> L-2-Aminoadipate + NADH + H+ (R03102, EC 1.2.1.31). Catalysed by aldehyde dehydrogenase family 7 member A1: ALDH7A1.
- L-2-Aminoadipate 6-semialdehyde <=> L-2-Aminoadipate. L-2-Aminoadipate 6-semialdehyde + NADP+ + H2O <=> L-2-Aminoadipate + NADPH + H+ (R03103, EC 1.2.1.31). Catalysed by aldehyde dehydrogenase family 7 member A1: ALDH7A1.
- L-Serine <=> 5,10-Methylenetetrahydromethanopterin. L-Serine + 5,6,7,8-Tetrahydromethanopterin <=> 5,10-Methylenetetrahydromethanopterin + Glycine + H2O (R09099, EC 2.1.2.1). Catalysed by glycine hydroxymethyltransferase: SHMT2, SHMT1.
- 2-Phospho-D-glycerate <=> 3-Phospho-D-glycerate (R01518, EC 5.4.2.11). Catalysed by 2,3-bisphosphoglycerate-dependent phosphoglycerate mutase: PGAM1 (102091139); bisphosphoglycerate/phosphoglycerate mutase: BPGM (102089457).
- alpha-D-Glucose 6-phosphate <=> beta-D-Fructose 6-phosphate (R02740, EC 5.3.1.9). Catalysed by glucose-6-phosphate isomerase: GPI.
- Homogentisate <=> 4-Maleylacetoacetate. Homogentisate + Oxygen <=> 4-Maleylacetoacetate (R02519, EC 1.13.11.5). Catalysed by homogentisate 1,2-dioxygenase: HGD (102091367).
- 4-Maleylacetoacetate <=> 4-Fumarylacetoacetate (R03181, EC 5.2.1.2). Catalysed by maleylacetoacetate isomerase: GSTZ1 (102089989).
- 3-Fumarylpyruvate <=> Fumarate + Pyruvate. 3-Fumarylpyruvate + H2O <=> Fumarate + Pyruvate (R01085, EC 3.7.1.5). Catalysed by acylpyruvate hydrolase: FAHD1 (102093257).
- Gentisate aldehyde <=> 2,5-Dihydroxybenzoate. 2,5-Dihydroxybenzoate + Hydrogen peroxide <=> Gentisate aldehyde + Oxygen + H2O (R02657, EC 1.2.3.1). Catalysed by aldehyde oxidase: AOX1 (102097486).
- S-(Hydroxymethyl)glutathione <=> S-Formylglutathione. S-(Hydroxymethyl)glutathione + NAD+ <=> S-Formylglutathione + NADH + H+ (R06983, EC 1.1.1.284). Catalysed by S-(hydroxymethyl)glutathione dehydrogenase / alcohol dehydrogenase: 102094939.
- S-Formylglutathione <=> Formate. S-Formylglutathione + H2O <=> Formate + Glutathione (R00527, EC 3.1.2.12). Catalysed by S-formylglutathione hydrolase: ESD (102085850).
- 5-Methyltetrahydrofolate <=> 5,10-Methylenetetrahydrofolate. 5-Methyltetrahydrofolate + NADP+ <=> 5,10-Methylenetetrahydrofolate + NADPH + H+ (R01224, EC 1.5.1.53). Catalysed by methylenetetrahydrofolate reductase (NADPH): MTHFR (102089900).
- D-Gluconic acid <=> 6-Phospho-D-gluconate. ATP + D-Gluconic acid <=> ADP + 6-Phospho-D-gluconate (R01737, EC 2.7.1.12). Catalysed by gluconokinase: IDNK (102084922).
- Xanthine <=> Urate. Xanthine + NAD+ + H2O <=> Urate + NADH + H+ (R02103, EC 1.17.1.4). Catalysed by xanthine dehydrogenase/oxidase: XDH (102092037).
- Urate <=> 5-Hydroxyisourate. Urate + Oxygen + H2O <=> 5-Hydroxyisourate + Hydrogen peroxide (R02106, EC 1.7.3.3). Catalysed by urate oxidase: 102096622.
- Ammonia <=> L-Glutamine. ATP + L-Glutamate + Ammonia <=> ADP + Orthophosphate + L-Glutamine (R00253, EC 6.3.1.2). Catalysed by glutamine synthetase: GLUL (102084334), 102086143.
- 1,3,7-Trimethyluric acid <=> 3,6,8-Trimethylallantoin. 1,3,7-Trimethyluric acid + Oxygen + 2 H2O <=> 3,6,8-Trimethylallantoin + CO2 + Hydrogen peroxide (R07981, EC 1.7.3.3). Catalysed by urate oxidase: 102096622.
- 3'-Phosphoadenylyl sulfate <=> Adenylyl sulfate. 3'-Phosphoadenylyl sulfate + H2O <=> Adenylyl sulfate + Orthophosphate (R00508, EC 3.1.3.7). Catalysed by 3'(2'), 5'-bisphosphate nucleotidase: BPNT1 (102085484); Golgi-resident PAP phosphatase: BPNT2 (102088560).
- Hydrogen sulfide <=> S-Sulfanylglutathione. Hydrogen sulfide + Glutathione + Quinone <=> S-Sulfanylglutathione + Hydroquinone (R11929, EC 1.8.5.8). Catalysed by eukaryotic sulfide quinone oxidoreductase: SQOR (102097058).
- Methanethiol <=> Hydrogen sulfide. Methanethiol + Oxygen + H2O <=> Hydrogen sulfide + Formaldehyde + Hydrogen peroxide (R01851, EC 1.8.3.4). Catalysed by methanethiol oxidase: 102084747, 102084936, 102098739.
- Thiosulfate <=> Sulfite. Thiosulfate + Cyanide ion <=> Sulfite + Thiocyanate (R01931, EC 2.8.1.1). Catalysed by thiosulfate/3-mercaptopyruvate sulfurtransferase: MPST (102090988), 102098266.
- Carbamoyl phosphate <=> Ammonia + CO2. 2 ATP + Ammonia + CO2 + H2O <=> 2 ADP + Orthophosphate + Carbamoyl phosphate (R00149, EC 6.3.4.16). Catalysed by carbamoyl-phosphate synthase (ammonia): CPS1 (102091543).
- D-Glucose 1-phosphate <=> UDP-glucose. UTP + D-Glucose 1-phosphate <=> Diphosphate + UDP-glucose (R00289, EC 2.7.7.9). Catalysed by UTP--glucose-1-phosphate uridylyltransferase: UGP2 (102084284).
- UDP-glucose <=> UDP-glucuronate. UDP-glucose + H2O + 2 NAD+ <=> UDP-glucuronate + 2 NADH + 2 H+ (R00286, EC 1.1.1.22). Catalysed by UDPglucose 6-dehydrogenase: UGDH (102095383).
- O-Phospho-L-serine <=> L-Serine. O-Phospho-L-serine + H2O <=> L-Serine + Orthophosphate (R00582, EC 3.1.3.3). Catalysed by phosphoserine phosphatase: PSPH (102085080).
- Ethanol <=> Acetaldehyde. Ethanol + NADP+ <=> Acetaldehyde + NADPH + H+ (R00746, EC 1.1.1.2). Catalysed by alcohol dehydrogenase (NADP+): AKR1A1 (102086095).
- Ethanol <=> Acetaldehyde. Ethanol + NAD+ <=> Acetaldehyde + NADH + H+ (R00754, EC 1.1.1.1). Catalysed by S-(hydroxymethyl)glutathione dehydrogenase / alcohol dehydrogenase: 102094939.
- D-Fructose <=> D-Fructose 1-phosphate. ATP + D-Fructose <=> ADP + D-Fructose 1-phosphate (R00866, EC 2.7.1.3). Catalysed by ketohexokinase: KHK (102091341).
- D-Fructose 1-phosphate <=> Glycerone phosphate. D-Fructose 1-phosphate <=> Glycerone phosphate + D-Glyceraldehyde (R02568, EC 4.1.2.13). Catalysed by fructose-bisphosphate aldolase, class I: ALDOC, ALDOB.
- alpha-D-Glucose <=> beta-D-Glucose (R01602, EC 5.1.3.3). Catalysed by aldose 1-epimerase: GALM (102094373).
- D-Glucono-1,5-lactone <=> D-Gluconic acid. D-Glucono-1,5-lactone + H2O <=> D-Gluconic acid (R01519, EC 3.1.1.17). Catalysed by gluconolactonase: 102095943, 102096126.
- beta-D-Glucose <=> beta-D-Glucose 6-phosphate. ATP + beta-D-Glucose <=> ADP + beta-D-Glucose 6-phosphate (R01600, EC 2.7.1.1, 2.7.1.2). Catalysed by hexokinase: HK3 (102085614), HK1 (102088765), 102088949, 102090555; glucokinase: GCK (102084067).
- beta-D-Glucose <=> beta-D-Glucose 6-phosphate. beta-D-Glucose + ADP <=> beta-D-Glucose 6-phosphate + AMP (R09086, EC 2.7.1.147). Catalysed by ADP-dependent glucokinase: ADPGK (102093047).
- alpha-D-Glucose <=> alpha-D-Glucose 6-phosphate. ATP + alpha-D-Glucose <=> ADP + alpha-D-Glucose 6-phosphate (R01786, EC 2.7.1.1, 2.7.1.2). Catalysed by hexokinase: HK3, HK1, 102088949, 102090555; glucokinase: GCK.
- alpha-D-Glucose <=> alpha-D-Glucose 6-phosphate. alpha-D-Glucose + ADP <=> alpha-D-Glucose 6-phosphate + AMP (R09085, EC 2.7.1.147). Catalysed by ADP-dependent glucokinase: ADPGK.
- D-Glucose 1-phosphate <=> alpha-D-Glucose 6-phosphate (R00959, EC 5.4.2.2). Catalysed by phosphoglucomutase: PGM1 (102098032); phosphoglucomutase / phosphopentomutase: PGM2 (102098104).
- Butanoyl-CoA <=> Crotonoyl-CoA. Butanoyl-CoA + FAD <=> FADH2 + Crotonoyl-CoA (R01175, EC 1.3.8.1). Catalysed by butyryl-CoA dehydrogenase: ACADS (102088733).
- Benzoyl phosphate <=> Benzoate. Benzoyl phosphate + H2O <=> Benzoate + Orthophosphate (R01421, EC 3.6.1.7). Catalysed by acylphosphatase: ACYP2 (102087367), ACYP1 (110358716).
- Pyridoxal <=> 4-Pyridoxate. Pyridoxal + Oxygen + H2O <=> 4-Pyridoxate + Hydrogen peroxide (R01709, EC 1.2.3.1). Catalysed by aldehyde oxidase: AOX1.
- Pyridoxamine <=> Pyridoxal. Pyridoxamine + H2O + Oxygen <=> Pyridoxal + Ammonia + Hydrogen peroxide (R01710, EC 1.4.3.5). Catalysed by pyridoxamine 5'-phosphate oxidase: PNPO (102088205).
- Pyridoxine <=> Pyridoxal. Pyridoxine + Oxygen <=> Pyridoxal + Hydrogen peroxide (R01711, EC 1.4.3.5). Catalysed by pyridoxamine 5'-phosphate oxidase: PNPO.
- L-Threonine <=> Glycine. L-Threonine <=> Glycine + Acetaldehyde (R00751, EC 4.1.2.48). Catalysed by threonine aldolase: 106145842.
- (S)-Lactate <=> Pyruvate. (S)-Lactate + NAD+ <=> Pyruvate + NADH + H+ (R00703, EC 1.1.1.27). Catalysed by L-lactate dehydrogenase: 102094366, 102094671, 102094829.
- epsilon-Caprolactone <=> 6-Hydroxyhexanoic acid. epsilon-Caprolactone + H2O <=> 6-Hydroxyhexanoic acid (R03751, EC 3.1.1.17). Catalysed by gluconolactonase: 102095943, 102096126.
- 6-Hydroxyhexanoic acid <=> Adipate semialdehyde. 6-Hydroxyhexanoic acid + NADP+ <=> Adipate semialdehyde + NADPH + H+ (R05231, EC 1.1.1.2). Catalysed by alcohol dehydrogenase (NADP+): AKR1A1.
- 3-Hydroxy-3-(4-methylpent-3-en-1-yl)glutaryl-CoA <=> 7-Methyl-3-oxo-6-octenoyl-CoA. 3-Hydroxy-3-(4-methylpent-3-en-1-yl)glutaryl-CoA <=> 7-Methyl-3-oxo-6-octenoyl-CoA + Acetate (R08090, EC 4.1.3.4). Catalysed by hydroxymethylglutaryl-CoA lyase: HMGCLL1 (102092844), HMGCL (102098502).
- 3-Hydroxy-5-methylhex-4-enoyl-CoA <=> 5-Methyl-3-oxo-4-hexenoyl-CoA. 3-Hydroxy-5-methylhex-4-enoyl-CoA + NAD+ <=> 5-Methyl-3-oxo-4-hexenoyl-CoA + NADH + H+ (R08094, EC 1.1.1.35). Catalysed by 3-hydroxyacyl-CoA dehydrogenase: HADH.
- O-Phospho-L-serine <=> 3-Phosphonooxypyruvate. O-Phospho-L-serine + 2-Oxoglutarate <=> 3-Phosphonooxypyruvate + L-Glutamate (R04173, EC 2.6.1.52). Catalysed by phosphoserine aminotransferase: PSAT1 (102085805).
- Chloroacetaldehyde <=> Chloroacetic acid. Chloroacetaldehyde + NAD+ + H2O <=> Chloroacetic acid + NADH + H+ (R05286, EC 1.2.1.3). Catalysed by aldehyde dehydrogenase (NAD+): 102085205, 102085381, ALDH2.
- trans-3-Chloro-2-propene-1-ol <=> trans-3-Chloroallyl aldehyde. trans-3-Chloro-2-propene-1-ol + NAD+ <=> trans-3-Chloroallyl aldehyde + NADH + H+ (R05233, EC 1.1.1.1). Catalysed by S-(hydroxymethyl)glutathione dehydrogenase / alcohol dehydrogenase: 102094939.
- trans-3-Chloroallyl aldehyde <=> trans-3-Chloroacrylic acid. trans-3-Chloroallyl aldehyde + H2O <=> trans-3-Chloroacrylic acid + 2 H+ (R05237, EC 1.2.1.3). Catalysed by aldehyde dehydrogenase (NAD+): 102085205, 102085381, ALDH2.
- cis-3-Chloro-2-propene-1-ol <=> cis-3-Chloroallyl aldehyde. cis-3-Chloro-2-propene-1-ol + NAD+ <=> cis-3-Chloroallyl aldehyde + NADH + H+ (R05234, EC 1.1.1.1). Catalysed by S-(hydroxymethyl)glutathione dehydrogenase / alcohol dehydrogenase: 102094939.
- cis-3-Chloroallyl aldehyde <=> cis-3-Chloroacrylic acid. cis-3-Chloroallyl aldehyde + H2O <=> cis-3-Chloroacrylic acid + 2 H+ (R05238, EC 1.2.1.3). Catalysed by aldehyde dehydrogenase (NAD+): 102085205, 102085381, ALDH2.
- Phenylacetaldehyde <=> Phenylacetic acid. Phenylacetaldehyde + NAD+ + H2O <=> Phenylacetic acid + NADH + H+ (R02536, EC 1.2.1.5). Catalysed by aldehyde dehydrogenase (NAD(P)+): ALDH3B1.
- Phenylacetaldehyde <=> Phenylacetic acid. Phenylacetaldehyde + NADP+ + H2O <=> Phenylacetic acid + NADPH + H+ (R02537, EC 1.2.1.5). Catalysed by aldehyde dehydrogenase (NAD(P)+): ALDH3B1.
- 1-Hydroxymethylnaphthalene <=> 1-Naphthaldehyde. 1-Hydroxymethylnaphthalene + NAD+ <=> 1-Naphthaldehyde + NADH + H+ (R06917, EC 1.1.1.1). Catalysed by S-(hydroxymethyl)glutathione dehydrogenase / alcohol dehydrogenase: 102094939.
- (2-Naphthyl)methanol <=> 2-Naphthaldehyde. (2-Naphthyl)methanol + NAD+ <=> 2-Naphthaldehyde + NADH + H+ (R06927, EC 1.1.1.1). Catalysed by S-(hydroxymethyl)glutathione dehydrogenase / alcohol dehydrogenase: 102094939.
- 2,4-Diamino-6-nitrotoluene <=> 4-Acetamido-2-amino-6-nitrotoluene. 2,4-Diamino-6-nitrotoluene + Acetyl-CoA <=> 4-Acetamido-2-amino-6-nitrotoluene + CoA (R08036, EC 2.3.1.5). Catalysed by arylamine N-acetyltransferase: NAT1 (102085619), 102086109, 106145649.

## Other genes on the map
- AMACR (102088011): alpha-methylacyl-CoA racemase [K01796; EC 5.1.99.4]
- PDHX (102097567): pyruvate dehydrogenase protein X component, mitochondrial isoform X1 [K13997]

## Modules complete in this genome
- Pentose phosphate pathway (Pentose phosphate cycle) (M00004)
- Pentose phosphate pathway, oxidative phase, glucose-6P => ribulose-5P (M00006)
- Pentose phosphate pathway, non-oxidative phase, fructose-6P => ribose-5P (M00007)
